Retinol metabolism in Lacticaseibacillus paracasei
Subsystem of Lactobacillus paracasei strain 1316.rep2_LPAR (Tjmoutinho/Lactobacillus), a genome-scale metabolic model of Lacticaseibacillus paracasei. It holds 4 reactions and 3 genes.
The model file names no subsystems; reactions are grouped by the subsystem or pathway that their identifiers have in BiGG, VMH, KEGG or MetaCyc, so a group may be only a fragment of its pathway.

reaction | equation | compartment | EC | gene rule | PMID
rxn01701_c: Palmitoyl-CoA:retinol O-acyltransferase | Palmitoyl-CoA + Retinol ⇌ CoA + Retinol palmitate | cytosol | 2.3.1.76 | 1597_._18_._peg_._2019 | -
rxn06160_c: Acyl-CoA:retinol O-acyltransferase | Retinol + Acyl-CoA ⇌ CoA + H+ + Retinyl ester | cytosol | 2.3.1.76 | 1597_._18_._peg_._2019 | -
rxn01530_c: Retinol:NAD+ oxidoreductase | NAD + Retinol ⇌ NADH + H+ + Retinal | cytosol | 1.1.1.1, 1.1.1.105 | 1597_._18_._peg_._1327 or 1597_._18_._peg_._957 | -
rxn11892_c: Palmitoyl-CoA:retinol O-acyltransferase | Palmitoyl-CoA + 11-cis-Retinol ⇌ CoA + 11-cis-Retinyl palmitate | cytosol | 2.3.1.76 | 1597_._18_._peg_._2019 | -